# Sulfur relay system - Arthrobacter sp. ZXY-2
KEGG pathway arx04122
Organism: Arthrobacter sp. ZXY-2 (Prokaryotes > Bacteria > Actinomycetota > Arthrobacter)
The steps and any description are KEGG's general ones. This genome's genes are matched to them by orthology.
Class: Genetic Information Processing > Folding, sorting and degradation

Ubiquitin and ubiquitin-like proteins (Ubls) are signalling messengers that control many cellular functions, such as cell proliferation, apoptosis, and DNA repair. It is suggested that Ub-protein modification evolved from prokaryotic sulfurtransfer systems. Molybdenum cofactor (Moco) and thiamin are sulfur-containing cofactors whose biosynthesis includes a key sulfur transfer step that uses unique sulfur carrier proteins, MoaD and ThiS. Ubiquitin, MoaD, and ThiS are all structurally related proteins whose C-termini are activated through adenylation by homologous E1-like enzymes. s2T biosynthesis may share similar chemistry with Moco and thiamin synthesis. In Saccharomyces cerevisiae, Urm1 and Uba4 function as part of a ubl protein conjugation system, though they have sequence homology to bacterial sulfur-transfer enzymes and the ability to function in sulfur transfer.

Interactions and regulation (reference wiring, genes placed by orthology)
* Key: -> activation, -| inhibition, => induced expression, =| repressed expression, --- binding, -+- dissociation, ..> indirect effect, -/- lost interaction, ... state change.
* iscS -> sseA
* ARZXY2_2408 [moaD]/ARZXY2_4534 [moaD] --- moeB
* ARZXY2_2408 [moaD]/ARZXY2_4534 [moaD] -> moaE
* iscS -> moeB

Genes
* iscS (ARZXY2_1151): cysteine desulfarase [K04487; EC 2.8.1.7]
* iscS (ARZXY2_973): cysteine desulfarase [K04487; EC 2.8.1.7]
* sseA (ARZXY2_1062): Putative thiosulfate sulfurtransferase SseB [K01011; EC 2.8.1.1, 2.8.1.2]
* sseA (ARZXY2_2185): thiosulfate sulfurtransferase [K01011; EC 2.8.1.1, 2.8.1.2]
* mnmA (ARZXY2_975): thiouridylase [K00566; EC 2.8.1.13]
* moaE (ARZXY2_2400): molybdenum cofactor biosynthesis protein MoaE [K03635; EC 2.8.1.12]
* moaE (ARZXY2_4530): Molybdopterin synthase catalytic subunit 2 [K03635; EC 2.8.1.12]
* moaA (ARZXY2_2407): molybdenum cofactor biosynthesis protein MoeA [K03639; EC 4.1.99.22]
* moaA (ARZXY2_4533): molybdenum cofactor biosynthesis protein MoeA [K03639; EC 4.1.99.22]
* ARZXY2_2408: molybdenum cofactor biosynthesis protein MoaD [K03636]
* ARZXY2_4534: molybdenum cofactor biosynthesis protein MoaD [K03636]
* moeB (ARZXY2_928): molybdopterin biosynthesis MoeZ [K21147; EC 2.7.7.80, 2.7.7.-, 2.8.1.11, 2.8.1.-]
* moaC (ARZXY2_2402): molybdenum cofactor biosynthesis protein MoaC [K03637; EC 4.6.1.17]
* moaC (ARZXY2_4531): molybdenum cofactor biosynthesis protein MoaC [K03637; EC 4.6.1.17]
* thiS (ARZXY2_923): thiamine biosynthesis protein ThiS [K03154]

Compounds on the reference map, across all species
S-Adenosyl-L-methionine; L-Alanine; GTP; L-Cysteine; Thiamine; tRNA uridine; O-Acetyl-L-serine; Molybdopterin; tRNA containing 2-thiouridine; Molybdoenzyme molybdenum cofactor; Precursor Z

Related pathways
* Cysteine and methionine metabolism; Thiamine metabolism; Folate biosynthesis
